EMBL GEMs Acinetobacter junii 65: Valine, leucine, and isoleucine metabolism
Organism: Acinetobacter junii 65
18 reactions and 15 genes.
The model file names no subsystems; reactions are grouped by the subsystem or pathway that their identifiers have in BiGG, VMH, KEGG or MetaCyc, so a group may be only a fragment of its pathway.

1. 3-hydroxyisobutyryl-CoA hydrolase, EC 3.1.2.4
   H2O + (S)-3-Hydroxyisobutyryl-CoA => Coenzyme A + H+ + 3-Hydroxy-2-methylpropanoate  (cytosol)
   Genes: WP_004906675.1

2. 3-hydroxyisobutyrate dehydrogenase, EC 1.1.1.35
   Nicotinamide adenine dinucleotide + 3-Hydroxy-2-methylpropanoate => H+ + Nicotinamide adenine dinucleotide - reduced + (S)-Methylmalonate semialdehyde  (cytosol)
   Genes: WP_075696479.1

3. Acetolactate synthase, EC 2.2.1.6
   H+ + 2 Pyruvate => (S)-2-Acetolactate + CO2  (cytosol)
   Genes: ilvN and H2677_RS02575

4. Ketol-acid reductoisomerase (2,3-dihydroxy-3-methylbutanoate), EC 1.1.1.86
   (R)-2,3-Dihydroxy-3-methylbutanoate + Nicotinamide adenine dinucleotide phosphate <=> (S)-2-Acetolactate + H+ + Nicotinamide adenine dinucleotide phosphate - reduced  (cytosol)
   Genes: ilvC

5. Acyl CoA dehydrogenase  isobutyryl CoA, EC 1.3.99.2
   O2 + 2 Isobutyryl-CoA => 2 H2O + 2 2-Methylprop-2-enoyl-CoA  (cytosol)
   Genes: H2677_RS02030 or WP_075696611.1

6. Dihydroxy-acid dehydratase (2,3-dihydroxy-3-methylbutanoate), EC 4.2.1.9
   (R)-2,3-Dihydroxy-3-methylbutanoate => 3-Methyl-2-oxobutanoate + H2O  (cytosol)
   Genes: WP_004965176.1

7. 2-isopropylmalate synthase, EC 2.3.3.13
   3-Methyl-2-oxobutanoate + Acetyl-CoA + H2O => 3-Carboxy-3-hydroxy-4-methylpentanoate + Coenzyme A + H+  (cytosol)
   Genes: leuA

8. 2-isopropylmalate hydratase, EC 4.2.1.33
   2-Isopropylmaleate + H2O <=> 3-Carboxy-3-hydroxy-4-methylpentanoate  (cytosol)
   Genes: WP_004957685.1 and WP_042890908.1

9. Valine transaminase, EC 2.6.1.6
   2-Oxoglutarate + L-Valine <=> 3-Methyl-2-oxobutanoate + L-Glutamate  (cytosol)
   Genes: WP_075696794.1

10. Isoleucine transaminase, EC 2.6.1.42
   2-Oxoglutarate + L-Isoleucine <=> (S)-3-Methyl-2-oxopentanoate + L-Glutamate  (cytosol)
   Genes: WP_075696794.1

11. Leucine transaminase (irreversible), EC 2.6.1.67
   4-Methyl-2-oxopentanoate + L-Glutamate => 2-Oxoglutarate + L-Leucine  (cytosol)
   Genes: WP_075695924.1 or WP_075696794.1

12. 3-isopropylmalate dehydrogenase, EC 1.1.1.85
   3-Carboxy-2-hydroxy-4-methylpentanoate + Nicotinamide adenine dinucleotide => 3-Carboxy-4-methyl-2-oxopentanoate + H+ + Nicotinamide adenine dinucleotide - reduced  (cytosol)
   Genes: WP_004916609.1

13. 2-Oxo-4-methyl-3-carboxypentanoate decarboxylation, EC 1.1.1.85
   3-Carboxy-4-methyl-2-oxopentanoate + H+ => 4-Methyl-2-oxopentanoate + CO2  (cytosol)
   Genes: none (spontaneous)

14. 3-isopropylmalate dehydratase, EC 4.2.1.33
   3-Carboxy-2-hydroxy-4-methylpentanoate <=> 2-Isopropylmaleate + H2O  (cytosol)
   Genes: WP_004957685.1 and WP_042890908.1

15. L-threonine deaminase, EC 4.3.1.19
   L-Threonine => 2-Oxobutanoate + Ammonium  (cytosol)
   Genes: WP_004911347.1

16. 2-aceto-2-hydroxybutanoate synthase, EC 2.2.1.6
   2-Oxobutanoate + H+ + Pyruvate => (S)-2-Aceto-2-hydroxybutanoate + CO2  (cytosol)
   Genes: ilvN and H2677_RS02575

17. Ketol-acid reductoisomerase (2-Acetolactate), EC 1.1.1.86
   (S)-2-Aceto-2-hydroxybutanoate + H+ + Nicotinamide adenine dinucleotide phosphate - reduced <=> (R)-2,3-Dihydroxy-3-methylpentanoate + Nicotinamide adenine dinucleotide phosphate  (cytosol)
   Genes: ilvC

18. Dihydroxy-acid dehydratase (2,3-dihydroxy-3-methylpentanoate), EC 4.2.1.9
   (R)-2,3-Dihydroxy-3-methylpentanoate => (S)-3-Methyl-2-oxopentanoate + H2O  (cytosol)
   Genes: WP_004965176.1

Genes: WP_004906675.1, ilvN, H2677_RS02575, H2677_RS02030, WP_075696611.1, WP_004965176.1, WP_075696479.1, WP_075696794.1, WP_004916609.1, WP_004957685.1, WP_042890908.1, leuA, ilvC, WP_075695924.1, WP_004911347.1